One subsystem of AGORA 1.03 Lachnospiraceae bacterium sp. 8_1_57FAA, a genome-scale metabolic model of Lachnospiraceae bacterium sp. 8_1_57FAA: 21 reactions and 12 genes.

1. dihydroxy-acid dehydratase (2,3-dihydroxy-3-methylbutanoate), EC 4.2.1.9
   (R)-2,3-Dihydroxy-3-methylbutanoate → 3-methyl-2-oxobutanoate + H2O  (cytosol)
   Genes: 665951.3.peg.316

2. 3-methyl-2-oxobutanoate synthase
   3-Carboxy-3-hydroxy-4-methylpentanoate + CoA + H+ ⇌ 3-methyl-2-oxobutanoate + Acetyl-CoA + H2O  (cytosol)
   Genes: 665951.3.peg.122

3. Valine Transaminase, EC 2.6.1.42, 2.6.1.6
   2-Oxoglutarate + L-valine ⇌ 3-methyl-2-oxobutanoate + L-glutamate(1-)  (cytosol)
   Genes: 665951.3.peg.1935

4. Isoleucine Transaminase, EC 2.6.1.42
   2-Oxoglutarate + L-isoleucine ⇌ 3-methyl-2-oxopentanoate + L-glutamate(1-)  (cytosol)
   Genes: 665951.3.peg.1935

5. Leucine Transaminase, EC 2.6.1.42, 2.6.1.6, 2.6.1.67
   2-Oxoglutarate + L-leucine ⇌ 4-methyl-2-oxopentanoate + L-glutamate(1-)  (cytosol)
   Genes: 665951.3.peg.1935

6. 3-isopropylmalate dehydrogenase (EC 1.1.1.85)
   3-Carboxy-2-hydroxy-4-methylpentanoate + NAD+ ⇌ 3-Carboxy-4-methyl-2-oxopentanoate + H+ + NADH  (cytosol)
   Genes: 665951.3.peg.317

7. 2-Oxo-4-methyl-3-carboxypentanoate decarboxylation, EC 1.1.1.85
   3-Carboxy-4-methyl-2-oxopentanoate + H+ → 4-methyl-2-oxopentanoate + CO2  (cytosol)

8. 3-isopropylmalate dehydratase, EC 4.2.1.33
   3-Carboxy-2-hydroxy-4-methylpentanoate ⇌ 2-Isopropylmaleate + H2O  (cytosol)
   Genes: 665951.3.peg.2669 and 665951.3.peg.2670

9. 2-isopropylmalate hydratase, EC 4.2.1.33
   2-Isopropylmaleate + H2O ⇌ 3-Carboxy-3-hydroxy-4-methylpentanoate  (cytosol)
   Genes: 665951.3.peg.2669 and 665951.3.peg.2670

10. ketol-acid reductoisomerase (2,3-dihydroxy-3-methylbutanoate), EC 1.1.1.383, 1.1.1.86
   (R)-2,3-Dihydroxy-3-methylbutanoate + NADP+ ⇌ (S)-2-Acetolactate + H+ + NADPH  (cytosol)
   Genes: 665951.3.peg.254

11. 2-Acetolactate pyruvate-lyase (carboxylating), EC 2.2.1.6
   (S)-2-Acetolactate + Thiamine diphosphate ⇌ Hydroxy ethyl Thiamin diphosphate + pyruvate  (cytosol)
   Genes: (665951.3.peg.2290 and 665951.3.peg.2291) or (665951.3.peg.255 and 665951.3.peg.315)

12. (S)-2-Aceto-2-hydroxybutanoate pyruvate-lyase (carboxylating)
   2-Oxobutanoate + Hydroxy ethyl Thiamin diphosphate ⇌ (S)-2-Aceto-2-hydroxybutanoate + Thiamine diphosphate  (cytosol)
   Genes: (665951.3.peg.2290 and 665951.3.peg.2291) or (665951.3.peg.255 and 665951.3.peg.315)

13. (S)-2-Aceto-2-hydroxybutanoate isomerase
   (S)-2-Aceto-2-hydroxybutanoate ⇌ (R)-3-Hydroxy-3-methyl-2-oxopentanoate  (cytosol)
   Genes: 665951.3.peg.254

14. (R)-2,3-Dihydroxy-3-methylpentanoate:NADP+ oxidoreductase
   (R)-2,3-Dihydroxy-3-methylpentanoate + NADP+ ⇌ (R)-3-Hydroxy-3-methyl-2-oxopentanoate + H+ + NADPH  (cytosol)
   Genes: 665951.3.peg.254

15. ketol-acid reductoisomerase (2-Acetolactate), EC 1.1.1.86
   (S)-2-Aceto-2-hydroxybutanoate + H+ + NADPH ⇌ (R)-2,3-Dihydroxy-3-methylpentanoate + NADP+  (cytosol)
   Genes: 665951.3.peg.254

16. Dihydroxy-acid dehydratase (2,3-dihydroxy-3-methylpentanoate), EC 4.2.1.9
   (R)-2,3-Dihydroxy-3-methylpentanoate → 3-methyl-2-oxopentanoate + H2O  (cytosol)
   Genes: 665951.3.peg.316

17. pyruvatethiamin diphosphate acetaldehydetransferase
   H+ + pyruvate + Thiamine diphosphate → CO2 + Hydroxy ethyl Thiamin diphosphate  (cytosol)
   Genes: (665951.3.peg.2290 and 665951.3.peg.2291) or (665951.3.peg.255 and 665951.3.peg.315)

18. Lipoamide synthase
   S-Acetyldihydrolipoamide + Thiamine diphosphate → Hydroxy ethyl Thiamin diphosphate + lipoamide  (cytosol)

19. (S)-2-Acetolactate isomerase
   (S)-2-Acetolactate ⇌ 2-Oxo-3-hydroxyisovalerate  (cytosol)
   Genes: 665951.3.peg.254

20. ketol-acid reductoisomerase (2,3-dihydroxy-3-methylbutanoate)
   (R)-2,3-Dihydroxy-3-methylbutanoate + NADP+ ⇌ 2-Oxo-3-hydroxyisovalerate + H+ + NADPH  (cytosol)
   Genes: 665951.3.peg.254

21. Methylmalonyl Coenzyme A Decarboxylase, EC 4.1.1.41, 4.1.1.9
   H+ + (S)-methylmalonyl-CoA(5-) → CO2 + Propanoyl-CoA  (cytosol)
   Genes: 665951.3.peg.131

Subsystem: Valine, leucine, and isoleucine metabolism